One subsystem of Lactobacillus satsumensis DSM 16230 = JCM 12392 (Tjmoutinho/Lactobacillus), a genome-scale metabolic model of Liquorilactobacillus satsumensis DSM 16230 = JCM 12392: 8 reactions and 7 genes.
The model file names no subsystems; reactions are grouped by the subsystem or pathway that their identifiers have in BiGG, VMH, KEGG or MetaCyc, so a group may be only a fragment of its pathway.

1. D-ribulose 5-phosphate formate-lyase (L-3,4-dihydroxybutan-2-one 4-phosphate-forming), EC 4.1.99.12
   D-Ribulose5-phosphate -> Formate + H+ + 3-4-dihydroxy-2-butanone4-phosphate  (cytosol)
   Genes: (1423801_._3_._peg_._2674 or 1423801_._3_._peg_._2675) and (1423801_._3_._peg_._2674 or 1423801_._3_._peg_._2675)

2. 5-amino-6-(D-ribitylamino)uracil butanedionetransferase, EC 2.5.1.78
   4--1-D-Ribitylamino-5-aminouracil + 3-4-dihydroxy-2-butanone4-phosphate <-> 2 H2O + Phosphate + H+ + 6-7-Dimethyl-8--1-D-ribityllumazine  (cytosol)
   Genes: 1423801_._3_._peg_._2673

3. 6,7-Dimethyl-8-(1-D-ribityl)lumazine:6,7-dimethyl-8-(1-D-ribityl)lumazine 2,3-butanediyltransferase, EC 2.5.1.9
   H+ + 2 6-7-Dimethyl-8--1-D-ribityllumazine -> Riboflavin + 4--1-D-Ribitylamino-5-aminouracil  (cytosol)
   Genes: 1423801_._3_._peg_._2677

4. ATP:riboflavin 5'-phosphotransferase, EC 2.7.1.26
   ATP + Riboflavin <-> ADP + FMN + H+  (cytosol)
   Genes: (1423801_._3_._peg_._921 or 1423801_._3_._peg_._922) and (1423801_._3_._peg_._921 or 1423801_._3_._peg_._922)

5. ATP:FMN adenylyltransferase, EC 2.7.7.2
   ATP + FMN -> PPi + FAD  (cytosol)
   Genes: (1423801_._3_._peg_._921 or 1423801_._3_._peg_._922) and (1423801_._3_._peg_._921 or 1423801_._3_._peg_._922)

6. GTP 7,8-8,9-dihydrolase (diphosphate-forming), EC 3.5.4.25
   3 H2O + GTP -> PPi + Formate + 3 H+ + 2,5-Diamino-6-(5'-phosphoribosylamino)-4-pyrimidineone  (cytosol)
   Genes: 1423801_._3_._peg_._2674 or 1423801_._3_._peg_._2675

7. 2,5-Diamino-6-hydroxy-4-(5-phosphoribosylamino)-pyrimidine 2-aminohydrolase, EC 3.5.4.26
   H2O + H+ + 2,5-Diamino-6-(5'-phosphoribosylamino)-4-pyrimidineone -> NH3 + 5-Amino-6--5-phosphoribosylaminouracil  (cytosol)
   Genes: 1423801_._3_._peg_._2678 and 1423801_._3_._peg_._2678

8. 5-amino-6-(5-phosphoribitylamino)uracil:NADP+ 1'-oxidoreductase, EC 1.1.1.193
   NADP + 5-Amino-6--5-phosphoribitylaminouracil <-> NADPH + H+ + 5-Amino-6--5-phosphoribosylaminouracil  (cytosol)
   Genes: 1423801_._3_._peg_._2678 or 1423801_._3_._peg_._2678

Genes: 1423801_._3_._peg_._2674, 1423801_._3_._peg_._2675, 1423801_._3_._peg_._921, 1423801_._3_._peg_._922, 1423801_._3_._peg_._2673, 1423801_._3_._peg_._2677, 1423801_._3_._peg_._2678

Subsystem: Riboflavin metabolism